Pseudomonas_aeruginosa_F63912_SEED_model (liaochen1988/Source_code_for_Pseudomonas_Metabolomics_Paper): Arginine and proline metabolism
Organism: Pseudomonas aeruginosa
35 reactions and 48 genes.
The model file names no subsystems; reactions are grouped by the subsystem or pathway that their identifiers have in BiGG, VMH, KEGG or MetaCyc, so a group may be only a fragment of its pathway.

reaction | equation | compartment | EC | gene rule | PMID
trans-4-Hydroxy-L-proline 2-epimerase | trans-4-Hydroxy-L-proline <=> cis-4-Hydroxy-D-proline | cytosol_0 | 5.1.1.8 | fig|287.6618.peg.4136 | -
cis-4-Hydroxy-D-proline:oxygen oxidoreductase (deaminating) | O2 + cis-4-Hydroxy-D-proline => H2O2 + H+ + 1-Pyrroline-4-hydroxy-2-carboxylate | cytosol_0 | 1.4.3.3 | fig|287.6618.peg.4137 | -
Creatinine iminohydrolase | H2O + H+ + Creatinine <=> NH3 + N-Methylhydantoin | cytosol_0 | 3.5.4.1, 3.5.4.21 | fig|287.6618.peg.961 or fig|287.6618.peg.954 | -
1-Pyrroline-4-hydroxy-2-carboxylate aminohydrolase (decyclizing) | NH3 + 2,5-Dioxopentanoate => H2O + H+ + 1-Pyrroline-4-hydroxy-2-carboxylate | cytosol_0 | 3.5.4.22 | fig|287.6618.peg.4152 or fig|287.6618.peg.952 | -
gamma-glutamyl-gamma aminobutyric acid dehydrogenase | H2O + NADP + gamma-glutamyl-gamma-butyraldehyde => NADPH + 2 H+ + gamma-Glutamyl-GABA | cytosol_0 | 1.2.1.- | fig|287.6618.peg.1940 | -
L-Arginine iminohydrolase | H2O + L-Arginine => NH3 + Citrulline | cytosol_0 | 3.5.3.6 | fig|287.6618.peg.5914 or fig|287.6618.peg.5914 | -
4-Guanidinobutanamide amidohydrolase | H2O + 4-Guanidinobutanamide => NH3 + 4-Guanidinobutanoate | cytosol_0 | 3.5.1.4 | fig|287.6618.peg.1252 or fig|287.6618.peg.1459 or fig|287.6618.peg.1680 | -
4-Guanidinobutanoate amidinohydrolase | H2O + 4-Guanidinobutanoate <=> Urea + GABA | cytosol_0 | 3.5.3.7 | fig|287.6618.peg.453 | -
L Arginine 4 aminobutanoate amidinotransferase | L-Arginine + GABA <=> Ornithine + 4-Guanidinobutanoate | cytosol_0 | 2.1.4.1 | fig|287.6618.peg.2283 | -
N2-Acetyl-L-ornithine:L-glutamate N-acetyltransferase | L-Glutamate + N-Acetylornithine <=> Ornithine + N-Acetyl-L-glutamate | cytosol_0 | 2.3.1.35 | fig|287.6618.peg.4968 | -
L ornithine carboxy lyase putrescine forming | Ornithine + H+ => CO2 + Putrescine | cytosol_0 | 4.1.1.17 | fig|287.6618.peg.6025 | -
L ornithine ammonia lyase cyclizing L proline forming | Ornithine <=> NH3 + L-Proline | cytosol_0 | 4.3.1.12 | fig|287.6618.peg.1178 or fig|287.6618.peg.5619 | -
L-Proline:NADP+ 5-oxidoreductase | NADP + L-Proline <=> NADPH + 2 H+ + 1-Pyrroline-5-carboxylate | cytosol_0 | 1.5.1.2 | fig|287.6618.peg.408 | -
L-Proline:NAD+ 5-oxidoreductase | NAD + L-Proline <=> NADH + 2 H+ + 1-Pyrroline-5-carboxylate | cytosol_0 | 1.5.1.2 | fig|287.6618.peg.408 | -
proline racemase | L-Proline <=> D-Proline | cytosol_0 | 5.1.1.4 | fig|287.6618.peg.4136 | -
D-Proline:oxygen oxidoreductase (deaminating) | O2 + D-Proline => H2O2 + H+ + 1-Pyrroline-2-carboxylate | cytosol_0 | 1.4.3.3 | fig|287.6618.peg.4137 | -
N2-Acetyl-L-ornithine amidohydrolase | H2O + N-Acetylornithine <=> Acetate + Ornithine | cytosol_0 | 3.5.1.14, 3.5.1.16 | fig|287.6618.peg.3755 | -
Carbamoyl-phosphate:L-ornithine carbamoyltransferase | Ornithine + Carbamoylphosphate => Phosphate + H+ + Citrulline | cytosol_0 | 2.1.3.3 | fig|287.6618.peg.1526 or fig|287.6618.peg.5915 | -
L arginine carboxy lyase agmatine forming | L-Arginine + H+ => CO2 + Agmatine | cytosol_0 | 4.1.1.19 | fig|287.6618.peg.5548 | -
Agmatine iminohydrolase | H2O + Agmatine => NH3 + N-Carbamoylputrescine | cytosol_0 | 3.5.3.12 | fig|287.6618.peg.301 | -
carbamoyl-phosphate:N2-acetyl-L-ornithine carbamoyltransferase | Carbamoylphosphate + N-Acetylornithine => Phosphate + H+ + N-Acetyl-L-citrulline | cytosol_0 | 2.1.3.9 | fig|287.6618.peg.613 | -
4-Aminobutyraldehyde:NAD+ oxidoreductase | H2O + NADP + 4-Aminobutanal => NADPH + 2 H+ + GABA | cytosol_0 | 1.2.1.3 | fig|287.6618.peg.225 or fig|287.6618.peg.811 or fig|287.6618.peg.3239 or fig|287.6618.peg.379 or fig|287.6618.peg.987 or fig|287.6618.peg.6062 or fig|287.6618.peg.3385 | -
4-aminobutanal:NAD+ 1-oxidoreductase | H2O + NAD + 4-Aminobutanal => NADH + 2 H+ + GABA | cytosol_0 | 1.2.1.-, 1.2.1.19, 1.2.1.3 | (fig|287.6618.peg.3239 or fig|287.6618.peg.225 or fig|287.6618.peg.811 or fig|287.6618.peg.3385 or fig|287.6618.peg.6062 or fig|287.6618.peg.379 or fig|287.6618.peg.987) or fig|287.6618.peg.3034 or fig|287.6618.peg.1940 | -
rxn05126 | H2O + NAD + gamma-glutamyl-gamma-butyraldehyde => NADH + 2 H+ + gamma-Glutamyl-GABA | cytosol_0 | 1.2.1.- | fig|287.6618.peg.1940 | -
N2-succinyl-L-arginine iminohydrolase (decarboxylating) | 2 H2O + 2 H+ + N2-Succinyl-L-arginine => CO2 + 2 NH3 + N2-Succinyl-L-ornithine | cytosol_0 | 2.6.1.69, 3.5.3.23 | fig|287.6618.peg.4613 or fig|287.6618.peg.5914 | -
N2-succinyl-L-ornithine:2-oxoglutarate 5-aminotransferase | 2-Oxoglutarate + N2-Succinyl-L-ornithine <=> L-Glutamate + N-Succinyl-L-glutamate 5-semialdehyde | cytosol_0 | 2.6.1.13, 2.6.1.81 | fig|287.6618.peg.4617 | -
ATP:L-glutamate 5-phosphotransferase | ATP + L-Glutamate <=> ADP + L-Glutamyl 5-phosphate | cytosol_0 | 2.7.2.11 | fig|287.6618.peg.5249 | -
L glutamate 5 semialdehyde NADP 5 oxidoreductase phosphorylating | NADPH + H+ + L-Glutamyl 5-phosphate => NADP + Phosphate + L-Glutamate5-semialdehyde | cytosol_0 | 1.2.1.41 | fig|287.6618.peg.1002 | -
L-glutamate 5-semialdehyde dehydratase (spontaneous) | L-Glutamate5-semialdehyde => H2O + H+ + 1-Pyrroline-5-carboxylate | cytosol_0 | - | unknown gene | -
L-Glutamate 5-semialdehyde:NAD+ oxidoreductase | H2O + NAD + L-Glutamate5-semialdehyde => NADH + L-Glutamate + 2 H+ | cytosol_0 | 1.2.1.88, 1.5.1.12 | fig|287.6618.peg.4735 | -
Acetyl-CoA:L-glutamate N-acetyltransferase | Acetyl-CoA + L-Glutamate => CoA + H+ + N-Acetyl-L-glutamate | cytosol_0 | 2.3.1.1 | fig|287.6618.peg.5948 or fig|287.6618.peg.4342 or fig|287.6618.peg.4968 | -
N-succinyl-L-glutamate amidohydrolase | H2O + N-Succinyl-L-glutamate <=> L-Glutamate + Succinate | cytosol_0 | 3.5.1.96 | fig|287.6618.peg.4611 or fig|287.6618.peg.4611 | -
N-succinyl-L-glutamate 5-semialdehyde:NAD+ oxidoreductase | H2O + NAD + N-Succinyl-L-glutamate 5-semialdehyde => NADH + 2 H+ + N-Succinyl-L-glutamate | cytosol_0 | 1.2.1.-, 1.2.1.71 | fig|287.6618.peg.4614 | -
N acetyl L glutamate 5 semialdehyde NADP 5 oxidoreductase phosphrylating | NADPH + H+ + n-acetylglutamyl-phosphate => NADP + Phosphate + 2-Acetamido-5-oxopentanoate | cytosol_0 | 1.2.1.38 | fig|287.6618.peg.712 | -
Urea-1-carboxylate amidohydrolase | H2O + 3 H+ + Allophanate => 2 CO2 + 2 NH3 | cytosol_0 | 3.5.1.54 | (fig|287.6618.peg.3258 or fig|287.6618.peg.5079 or fig|287.6618.peg.514) and (fig|287.6618.peg.515 or fig|287.6618.peg.3259 or fig|287.6618.peg.5078) | -